1496.17315.PATRIC.KEGGprot.bhi (csbl/cdifficile_diet_interactions): Glycerolipid metabolism
Organism: an organism or community that the file does not name
7 reactions and 13 genes.
The model file names no subsystems; reactions are grouped by the subsystem or pathway that their identifiers have in BiGG, VMH, KEGG or MetaCyc, so a group may be only a fragment of its pathway.
The model names genes by KEGG entries, such as pob:LPB03_09055. These are probably homologs, not this organism's own genes.

- Glyceride + H2O <=> Carboxylic acid + H+ + Glycerol in the cytosol. Monoacylglycerol Acylhydrolase (EC 3.1.1.23, 3.1.1.79), encoded by pob:LPB03_09055.
- ATP + Glycerol <=> ADP + H+ + Glycerol-3-phosphate in the cytosol. ATP:glycerol 3-phosphotransferase (EC 2.7.1.30), encoded by cdf:CD630_07410 or cdc:CD196_1250.
- Triglyceride + CoA <=> Acyl-CoA + 1,2-Diacyl-sn-glycerol in the cytosol. Acyl-Coa:1,2-Diacyl-Sn-Glycerol O-Acyltransferase (EC 2.3.1.20), encoded by sals:SLNWT_5536.
- 1,2-Diacyl-sn-glycerol + UDP-glucose <=> Glcbeta1->3acyl2Gro + UDP in the cytosol. UDPglucose:1,2-diacylglycerol 3-D-glucosyltransferase (EC 2.4.1.157, 2.4.1.336), encoded by mpz:Marpi_0366 or tur:AT726_09390 or cdc:CD196_1208 or tnr:Thena_0183 or cdf:CD630_00190.
- UDP-glucose + Glcbeta1->3acyl2Gro <=> Diglucosyl-diacylglycerol + UDP in the cytosol. Diglucosyl diacylglycerol synthase (EC 2.4.1.-, 2.4.1.315), encoded by tur:AT726_09390 or cdc:CD196_1208 or cdf:CD630_00190.
- ATP + 1,2-Diacyl-sn-glycerol <=> 1,2-diacyl-sn-glycerol 3-phosphate + ADP + H+ in the cytosol. ATP:1,2-diacylglycerol 3-phosphotransferase (EC 2.7.1.107), encoded by pdc:CDIF630_02283 or cdf:CD630_24390 or apr:Apre_0330.
- H2O + NAD + D-Glyceraldehyde => NADH + 2 H+ + Glycerate in the cytosol. D-Glyceraldehyde:Nad+ Oxidoreductase (EC 1.2.1.3), encoded by cdc:CD196_2070.